Gut microbiome atlas model msp_0757: Nicotinate and nicotinamide metabolism
Organism: [Clostridium] sp. 28 12 & CAG:356 (metagenomic species pangenome msp_0757)
10 reactions.
The model file names no subsystems; reactions are grouped by the subsystem or pathway that their identifiers have in BiGG, VMH, KEGG or MetaCyc, so a group may be only a fragment of its pathway.

1. ATP:NAD+ 2'-phosphotransferase (rxn00077), EC 2.7.1.23
   ATP + NAD => NADP + ADP  (cytosol)

2. ATP:nicotinamide-nucleotide adenylyltransferase (rxn00105), EC 2.7.7.1, 2.7.7.18
   ATP + Nicotinamide ribonucleotide <=> NAD + PPi  (cytosol)

3. Nicotinamide-D-ribonucleotide amidohydrolase (rxn01669), EC 3.5.1.42
   H2O + Nicotinamide ribonucleotide => NH3 + Nicotinate ribonucleotide  (cytosol)

4. Nicotinate D-ribonucleotide:pyrophosphate phosphoribosyltransferase (rxn01265), EC 2.4.2.11
   PPi + Nicotinate ribonucleotide <=> H+ + PRPP + Niacin  (cytosol)

5. Nicotinate D-ribonucleoside:orthophosphate ribosyltransferase (rxn01647), EC 2.4.2.1
   Phosphate + Nicotinate D-ribonucleoside <=> Niacin + Ribose 1-phosphate  (cytosol)

6. N-Ribosylnicotinamide:orthophosphate ribosyltransferase (rxn01646), EC 2.4.2.1
   Phosphate + N-Ribosylnicotinamide <=> Nicotinamide + Ribose 1-phosphate  (cytosol)

7. ATP:nicotinamide-nucleotide adenylyltransferase (rxn02155), EC 2.7.7.1, 2.7.7.18
   ATP + Nicotinate ribonucleotide <=> PPi + Deamido-NAD  (cytosol)

8. Deamido-NAD+:L-glutamine amido-ligase (AMP-forming) (rxn00190), EC 6.3.5.1
   H2O + ATP + L-Glutamine + Deamido-NAD => NAD + PPi + AMP + L-Glutamate  (cytosol)

9. Nicotinate D-ribonucleotide phosphohydrolase (rxn02400), EC 3.1.3.5
   H2O + Nicotinate ribonucleotide => Phosphate + H+ + Nicotinate D-ribonucleoside  (cytosol)

10. Nicotinamide ribonucleotide phosphohydrolase (rxn01670), EC 3.1.3.5
   H2O + Nicotinamide ribonucleotide => Phosphate + H+ + N-Ribosylnicotinamide  (cytosol)